Kavšček2015 - Genome-scale metabolic model of Yarrowia lipolytica (iMK735) (27410/group-assingment-team-10): Transport  Extracellular
Organism: Yarrowia lipolytica CLIB122
116 reactions and 95 genes.

1. 5 Aminolevulinate transport in via proton symport
   5 Amino 4 oxopentanoate [extra_organism] + H [extra_organism] => 5 Amino 4 oxopentanoate [cytosol] + H [cytosol]
   Genes: YALI0A19558g

2. 8 Amino 7 oxononanoate reversible transport via proton symport
   8 Amino 7 oxononanoate [extra_organism] + H [extra_organism] <=> 8 Amino 7 oxononanoate [cytosol] + H [cytosol]

3. L arabinitol transport via passive diffusion
   L Arabinitol [extra_organism] <=> L Arabinitol [cytosol]

4. 4 aminobutyrate transport in via proton symport
   4 Aminobutanoate [extra_organism] + H [extra_organism] => 4 Aminobutanoate [cytosol] + H [cytosol]
   Genes: YALI0D15422g or YALI0A19558g

5. acetaldehyde reversible transport
   Acetaldehyde [extra_organism] <=> Acetaldehyde [cytosol]

6. acetate reversible transport via proton symport
   Acetate [extra_organism] + H [extra_organism] <=> Acetate [cytosol] + H [cytosol]
   Genes: YALI0E04312g

7. adenine transport in via proton symport
   Adenine [extra_organism] + H [extra_organism] => Adenine [cytosol] + H [cytosol]
   Genes: YALI0F30569g or YALI0D07392g

8. adenosine transport in via proton symport
   Adenosine [extra_organism] + H [extra_organism] => Adenosine [cytosol] + H [cytosol]

9. L alanine reversible transport via proton symport
   L Alanine [extra_organism] + H [extra_organism] <=> L Alanine [cytosol] + H [cytosol]
   Genes: YALI0B16522g or YALI0C00451g or YALI0D15422g

10. allantoin irreversible uniport
   Allantoin [extra_organism] => Allantoin [cytosol]
   Genes: YALI0D05621g

11. allantoate irreversible uniport
   Allantoate [extra_organism] => Allantoate [cytosol]
   Genes: YALI0D13970g

12. S adenosyl L methionine transport in via proton symport
   S Adenosyl L methionine [extra_organism] + H [extra_organism] => S Adenosyl L methionine [cytosol] + H [cytosol]
   Genes: YALI0B16522g

13. D arabinose reversible transport
   D Arabinose [extra_organism] <=> D Arabinose [cytosol]

14. L arabinoase extracellular transport
   L Arabinose [extra_organism] <=> L Arabinose [cytosol]

15. L arganine reversible transport via proton symport
   L Arginine [extra_organism] + H [extra_organism] <=> L Arginine [cytosol] + H [cytosol]
   Genes: YALI0B16522g or YALI0B19338g or YALI0B19338g

16. L asparagine reversible transport via proton symport
   L Asparagine [extra_organism] + H [extra_organism] <=> L Asparagine [cytosol] + H [cytosol]
   Genes: YALI0B16522g or YALI0C00451g

17. L aspartate reversible transport via proton symport
   L Aspartate [extra_organism] + H [extra_organism] <=> L Aspartate [cytosol] + H [cytosol]
   Genes: YALI0B16522g or YALI0C00451g

18. ATPase cytosolic, EC 3.6.3.6
   ATP [cytosol] + H2O [cytosol] => ADP [cytosol] + Phosphate [cytosol] + H [extra_organism]
   Genes: YALI0B22066g

19. Biotin uptake
   Biotin [extra_organism] + H [extra_organism] => Biotin [cytosol] + H [cytosol]
   Genes: YALI0F13607g or YALI0A18183g

20. choline transport via proton symport
   Choline [extra_organism] + H [extra_organism] => Choline [cytosol] + H [cytosol]
   Genes: YALI0A18183g

21. citrate reversible transport via symport
   Citrate [extra_organism] + H [extra_organism] <=> Citrate [cytosol] + H [cytosol]

22. CO2 transporter via diffusion
   CO2 [extra_organism] <=> CO2 [cytosol]

23. L carnitine reversible transport
   L Carnitine [extra_organism] <=> L Carnitine [cytosol]
   Genes: YALI0C07678g

24. cytosine transport in via proton symport
   Cytosine [extra_organism] + H [extra_organism] => Cytosine [cytosol] + H [cytosol]
   Genes: YALI0F30569g or YALI0D07392g

25. L cysteine reversible transport via proton symport
   L Cysteine [extra_organism] + H [extra_organism] <=> L Cysteine [cytosol] + H [cytosol]
   Genes: YALI0B16522g

26. cytidine transport in via proton symport
   Cytidine [extra_organism] + H [extra_organism] => Cytidine [cytosol] + H [cytosol]

27. deoxyadenosine transport in via proton symport
   Deoxyadenosine [extra_organism] + H [extra_organism] => Deoxyadenosine [cytosol] + H [cytosol]

28. 7 8 Diaminononanoate reversible transport via proton symport
   7 8 Diaminononanoate [extra_organism] + H [extra_organism] <=> 7 8 Diaminononanoate [cytosol] + H [cytosol]

29. deoxycytidine transport in via proton symport
   Deoxycytidine [extra_organism] + H [extra_organism] => Deoxycytidine [cytosol] + H [cytosol]

30. deoxyguanosine transport in via proton symport
   Deoxyguanosine [extra_organism] + H [extra_organism] => Deoxyguanosine [cytosol] + H [cytosol]

31. deoxyinosine transport in via proton symport
   Deoxyinosine [extra_organism] + H [extra_organism] => Deoxyinosine [cytosol] + H [cytosol]

32. dTTP reversible uniport
   dTTP [extra_organism] <=> dTTP [cytosol]

33. deoxyuridine transport in via proton symport
   Deoxyuridine [extra_organism] + H [extra_organism] => Deoxyuridine [cytosol] + H [cytosol]

34. ergosterol reversible transport
   Ergosterol [extra_organism] <=> Ergosterol [cytosol]
   Genes: YALI0F17996g

35. ethanol reversible transport
   Ethanol [extra_organism] => Ethanol [cytosol]

36. formate transport via diffusion
   Formate [extra_organism] <=> Formate [cytosol]

37. D fructose transport in via proton symport
   D Fructose [extra_organism] + H [extra_organism] => D Fructose [cytosol] + H [cytosol]
   Genes: YALI0D00132g or YALI0D01111g or YALI0D18876g or YALI0B01342g or YALI0E23287g or YALI0B00396g or YALI0A01958g or YALI0A08998g or YALI0F23903g or YALI0C16522g or YALI0C06424g or YALI0D00363g or YALI0F06776g or YALI0F19184g or YALI0E20427g or YALI0A14212g or YALI0F25553g or YALI0C04730g or YALI0F18084g or YALI0B06391g or YALI0B21230g or YALI0C08943g or YALI0B17138g

38. fumarate reversible transport via symport
   Fumarate [extra_organism] + H [extra_organism] <=> Fumarate [cytosol] + H [cytosol]

39. D galactose transport in via proton symport
   D Galactose [extra_organism] + H [extra_organism] => D Galactose [cytosol] + H [cytosol]
   Genes: YALI0D00132g or YALI0D01111g or YALI0D18876g or YALI0B01342g or YALI0E23287g or YALI0B00396g or YALI0A01958g or YALI0A08998g or YALI0F23903g or YALI0C16522g or YALI0C06424g or YALI0D00363g or YALI0F06776g or YALI0F19184g or YALI0E20427g or YALI0A14212g or YALI0F25553g or YALI0C04730g or YALI0F18084g or YALI0B06391g or YALI0B21230g or YALI0C08943g or YALI0B17138g

40. D glucosamine 6 phosphate reversible uniport
   D Glucosamine 6 phosphate [extra_organism] <=> D Glucosamine 6 phosphate [cytosol]

41. Glycoaldehydye reversible transport
   Glycolaldehyde [extra_organism] <=> Glycolaldehyde [cytosol]

42. glucose transport uniport
   D Glucose [extra_organism] => D Glucose [cytosol]
   Genes: YALI0D00132g or YALI0D01111g or YALI0D18876g or YALI0B01342g or YALI0E23287g or YALI0B00396g or YALI0A01958g or YALI0A08998g or YALI0F23903g or YALI0C16522g or YALI0C06424g or YALI0D00363g or YALI0F06776g or YALI0F19184g or YALI0E20427g or YALI0A14212g or YALI0F25553g or YALI0C04730g or YALI0F18084g or YALI0B06391g or YALI0B21230g or YALI0C08943g or YALI0B17138g

43. L glutamine reversible transport via proton symport
   L Glutamine [extra_organism] + H [extra_organism] <=> L Glutamine [cytosol] + H [cytosol]
   Genes: YALI0B16522g or YALI0C00451g

44. L glutamate transport via proton symport reversible
   L Glutamate [extra_organism] + H [extra_organism] <=> L Glutamate [cytosol] + H [cytosol]
   Genes: YALI0E20713g or YALI0C21626g or YALI0B16522g or YALI0C00451g

45. glycerol transport via channel
   Glycerol [cytosol] <=> Glycerol [extra_organism]
   Genes: YALI0F00462g

46. glycine reversible transport via proton symport
   Glycine [extra_organism] + H [extra_organism] <=> Glycine [cytosol] + H [cytosol]
   Genes: YALI0B16522g or YALI0C00451g or YALI0D15422g

47. guanosine transport in via proton symport
   Guanosine [extra_organism] + H [extra_organism] => Guanosine [cytosol] + H [cytosol]

48. oxidized glutathione irreversible uniport
   Oxidized glutathione [extra_organism] => Oxidized glutathione [cytosol]

49. guanine reversible transport via proton symport
   Guanine [extra_organism] + H [extra_organism] <=> Guanine [cytosol] + H [cytosol]
   Genes: YALI0F30569g or YALI0F30569g or YALI0D07392g

50. H2O transport via diffusion
   H2O [extra_organism] <=> H2O [cytosol]

51. Hexadecanoate n C160 transport in via uniport
   Hexadecanoate n C160 [extra_organism] => Hexadecanoate n C160 [cytosol]

52. hexadecenoate n C161 transport in via uniport
   Hexadecenoate n C161 [extra_organism] => Hexadecenoate n C161 [cytosol]

53. L histidine reversible transport via proton symport
   H [extra_organism] + L Histidine [extra_organism] <=> H [cytosol] + L Histidine [cytosol]
   Genes: YALI0B16522g

54. hypoxanthine reversible transport via proton symport
   H [extra_organism] + Hypoxanthine [extra_organism] <=> H [cytosol] + Hypoxanthine [cytosol]

55. L isoleucine reversible transport via proton symport
   H [extra_organism] + L Isoleucine [extra_organism] <=> H [cytosol] + L Isoleucine [cytosol]
   Genes: YALI0B16522g

56. inositol transport in via proton symport
   H [extra_organism] + myo Inositol [extra_organism] => H [cytosol] + myo [cytosol]
   Genes: YALI0F23903g

57. inosine transport in via proton symport
   H [extra_organism] + Inosine [extra_organism] => H [cytosol] + Inosine [cytosol]

58. potassium reversible transport via proton symport
   H [extra_organism] + potassium [extra_organism] <=> H [cytosol] + potassium [cytosol]

59. L leucine reversible transport via proton symport
   H [extra_organism] + L Leucine [extra_organism] <=> H [cytosol] + L Leucine [cytosol]
   Genes: YALI0B16522g or YALI0C00451g or YALI0D15422g

60. L lysine reversible transport via proton symport
   H [extra_organism] + L Lysine [extra_organism] <=> H [cytosol] + L Lysine [cytosol]
   Genes: YALI0B19338g or YALI0B16522g

61. L lactate reversible transport via proton symport
   H [extra_organism] + L Lactate [extra_organism] <=> H [cytosol] + L Lactate [cytosol]
   Genes: YALI0D24607g

62. maltose transport in via proton symport
   H [extra_organism] + Maltose [extra_organism] => H [cytosol] + Maltose [cytosol]
   Genes: YALI0A14212g

63. L malate reversible transport via proton symport
   H [extra_organism] + L Malate [extra_organism] <=> H [cytosol] + L Malate [cytosol]

64. alpha ketoglutaratemalate transporter
   2 Oxoglutarate [cytosol] + L Malate [extra_organism] <=> L Malate [cytosol] + 2 Oxoglutarate [extra_organism]

65. 2 oxoglutarate reversible transport via symport
   2 Oxoglutarate [extra_organism] + H [extra_organism] <=> 2 Oxoglutarate [cytosol] + H [cytosol]

66. D mannose transport in via proton symport
   H [extra_organism] + D Mannose [extra_organism] => H [cytosol] + D Mannose [cytosol]
   Genes: YALI0D00132g or YALI0D01111g or YALI0D18876g or YALI0B01342g or YALI0E23287g or YALI0B00396g or YALI0A01958g or YALI0A08998g or YALI0F23903g or YALI0C16522g or YALI0C06424g or YALI0D00363g or YALI0F06776g or YALI0F19184g or YALI0E20427g or YALI0A14212g or YALI0F25553g or YALI0C04730g or YALI0F18084g or YALI0B06391g or YALI0B21230g or YALI0C08943g or YALI0B17138g

67. melibiose transport in via symport
   H [extra_organism] + Melibiose [extra_organism] => H [cytosol] + Melibiose [cytosol]

68. L methionine reversible transport via proton symport
   H [extra_organism] + L Methionine [extra_organism] <=> H [cytosol] + L Methionine [cytosol]
   Genes: YALI0B16522g or YALI0F25795g

69. S methylmethionine permease
   H [extra_organism] + S Methyl L methionine [extra_organism] => H [cytosol] + S Methyl L methionine [cytosol]
   Genes: YALI0B16522g

70. sodium proton antiporter HNA is 11
   Sodium [cytosol] + H [extra_organism] <=> H [cytosol] + Sodium [extra_organism]
   Genes: YALI0C00759g

71. ammonia reversible transport
   Ammonium [extra_organism] <=> Ammonium [cytosol]
   Genes: YALI0E27203g or YALI0F12925g or YALI0C23298g or YALI0C23617g or YALI0A19228g or YALI0F16896g or YALI0A02244g or YALI0B13794g

72. nmntp
   H [extra_organism] + NMN [extra_organism] => H [cytosol] + NMN [cytosol]

73. o2 transport diffusion
   O2 [extra_organism] <=> O2 [cytosol]

74. Octadecanoate n C180 transport in via uniport
   octadecanoate n C180 [extra_organism] => octadecanoate n C180 [cytosol]

75. Octadecenoate n C181 transport in via uniport
   octadecenoate n C181 [extra_organism] => octadecenoate n C181 [cytosol]

76. Octadecynoate n C182 transport in via uniport
   octadecadienoate n C182 [extra_organism] => octadecadienoate n C182 [cytosol]

77. orntithine reversible transport in via proton symport
   H [extra_organism] + Ornithine [extra_organism] <=> H [cytosol] + Ornithine [cytosol]
   Genes: YALI0B16522g or YALI0B19338g

78. PAP reversible uniport
   Adenosine 3 5 bisphosphate [extra_organism] <=> Adenosine 3 5 bisphosphate [cytosol]

79. peptide transport in via proton symport
   H [extra_organism] + peptide [extra_organism] => H [cytosol] + peptide [cytosol]
   Genes: YALI0D19558g

80. L phenylalanine reversible transport via proton symport
   H [extra_organism] + L Phenylalanine [extra_organism] <=> H [cytosol] + L Phenylalanine [cytosol]
   Genes: YALI0B16522g

81. phosphate reversible transport via symport
   H [extra_organism] + Phosphate [extra_organism] <=> H [cytosol] + Phosphate [cytosol]
   Genes: YALI0A15125g or YALI0E31064g or YALI0E23859g or YALI0E31064g or YALI0E31064g or YALI0D08382g

82. Pantothenate reversible transport via proton symport
   H [extra_organism] + R Pantothenate [extra_organism] <=> H [cytosol] + R Pantothenate [cytosol]
   Genes: YALI0F06842g

83. L proline reversible transport via proton symport
   H [extra_organism] + L Proline [extra_organism] <=> H [cytosol] + L Proline [cytosol]
   Genes: YALI0B16522g or YALI0D15422g

84. putrescine transport in via proton symport
   H [extra_organism] + Putrescine [extra_organism] => H [cytosol] + Putrescine [cytosol]

85. pyruvate transport in via proton symport
   H [extra_organism] + Pyruvate [extra_organism] => H [cytosol] + Pyruvate [cytosol]
   Genes: YALI0D24607g

86. riboflavin transport in via proton symport
   H [extra_organism] + Riboflavin [extra_organism] => H [cytosol] + Riboflavin [cytosol]

87. ribose transport in via proton symporter
   H [extra_organism] + D Ribose [extra_organism] => H [cytosol] + D Ribose [cytosol]

88. D sorbitol transport via passive diffusion
   D Sorbitol [extra_organism] <=> D Sorbitol [cytosol]

89. L sorbitol transport via passive diffusion
   L Sorbitol [extra_organism] <=> L Sorbitol [cytosol]

90. L serine reversible transport via proton symport
   H [extra_organism] + L Serine [extra_organism] <=> H [cytosol] + L Serine [cytosol]
   Genes: YALI0E20713g or YALI0B16522g or YALI0C00451g

91. sulfate irreversible uniport
   Sulfate [extra_organism] => Sulfate [cytosol]
   Genes: YALI0B17930g or YALI0F23023g

92. spermidine transport in via proton symport
   H [extra_organism] + Spermidine [extra_organism] => H [cytosol] + Spermidine [cytosol]

93. spermine irreversible uniport
   Spermine [extra_organism] => Spermine [cytosol]
   Genes: YALI0A07447g or YALI0F03751g or YALI0C04477g or YALI0F07062g or YALI0E10483g or YALI0B17776g or YALI0D20834g or YALI0D17974g or YALI0F13981g or YALI0F29711g or YALI0A11605g or YALI0E27159g or YALI0C07722g or YALI0D24651g or YALI0A00528g or YALI0C10670g or YALI0F03795g or YALI0B08448g or YALI0D22000g or YALI0C00847g or YALI0B21142g or YALI0A17534g or YALI0D20064g or YALI0C17105g or YALI0E21241g or YALI0A18920g or YALI0A15576g or YALI0F13739g or YALI0F25597g or YALI0F08063g or YALI0F02959g or YALI0C04499g

94. L sorbose reversible transport
   L Sorbose [extra_organism] <=> L Sorbose [cytosol]

95. succinate transport via proton symport
   H [extra_organism] + Succinate [extra_organism] <=> H [cytosol] + Succinate [cytosol]

96. thymidine transport in via proton symport
   H [extra_organism] + Thymidine [extra_organism] => H [cytosol] + Thymidine [cytosol]

97. Thiamine transport in via proton symport
   H [extra_organism] + Thiamin [extra_organism] => H [cytosol] + Thiamin [cytosol]
   Genes: YALI0D05621g or YALI0D05621g

98. L threonine reversible transport via proton symport
   H [extra_organism] + L Threonine [extra_organism] <=> H [cytosol] + L Threonine [cytosol]
   Genes: YALI0B16522g

99. thymine reversible transport via proton antiport
   Thymine [cytosol] + H [extra_organism] <=> H [cytosol] + Thymine [extra_organism]

100. trehalose transport in via proton symporter
   H [extra_organism] + Trehalose [extra_organism] => H [cytosol] + Trehalose [cytosol]

101. L tryptophan reversible transport via proton symport
   H [extra_organism] + L Tryptophan [extra_organism] <=> H [cytosol] + L Tryptophan [cytosol]
   Genes: YALI0B16522g

102. Tetradecanoate n C140 transport in via uniport
   tetradecanoate n C140 [extra_organism] => tetradecanoate n C140 [cytosol]

103. L tyrosine reversible transport via proton symport
   H [extra_organism] + L Tyrosine [extra_organism] <=> H [cytosol] + L Tyrosine [cytosol]
   Genes: YALI0B16522g

104. uracil transport in via proton symport
   H [extra_organism] + Uracil [extra_organism] => H [cytosol] + Uracil [cytosol]
   Genes: YALI0D05621g

105. urea reversible transport via proton symport 2 H
   2 H [extra_organism] + Urea [extra_organism] <=> 2 H [cytosol] + Urea [cytosol]
   Genes: YALI0B04202g

106. uridine transport in via proton symport
   H [extra_organism] + Uridine [extra_organism] => H [cytosol] + Uridine [cytosol]
   Genes: YALI0D05621g

107. L valine reversible transport via proton symport
   H [extra_organism] + L Valine [extra_organism] <=> H [cytosol] + L Valine [cytosol]
   Genes: YALI0B16522g

108. xanthine reversible transport
   Xanthine [extra_organism] <=> Xanthine [cytosol]

109. xanthosine transport in via proton symport
   H [extra_organism] + Xanthosine [extra_organism] => H [cytosol] + Xanthosine [cytosol]

110. Xylitol transport via passive diffusion
   Xylitol [extra_organism] <=> Xylitol [cytosol]

111. D xylose reversible transport
   D Xylose [extra_organism] <=> D Xylose [cytosol]

112. zymosterol reversible transport
   zymosterol [extra_organism] <=> zymosterol [cytosol]
   Genes: YALI0F17996g

113. Hexanoate n C60 transport in via uniport YL
   Hexadecanoate n C160 [extra_organism] => Hexadecanoate n C160 [cytosol]
   Genes: YALI0C20265g or YALIB02544g

114. butanoate n C40 transport in via uniport YL
   butanoate C4H8O2 C [extra_organism] => butanoate C4H8O2 C [cytosol]

115. alcane transport YL
   alcane [extra_organism] <=> alcane [cytosol]

116. decanoate transport in via uniport
   Decanoate n C100 [extra_organism] => Decanoate n C100 [cytosol]
   Genes: YALI0C20265g or YALIB02544g